myb71 (jotech/gapseq): 2-deoxy-D-ribose degradation II
Organism: an organism or community that the file does not name
22 reactions and 8 genes.

reaction | equation | compartment | EC | gene rule | PMID
Succinyl-CoA:acetyl-CoA C-acyltransferase | CoA + 3-Oxoadipyl-CoA -> Acetyl-CoA + Succinyl-CoA | cytosol | 2.3.1.16, 2.3.1.9 | MYb71_1_2294 or MYb71_2_1084 or MYb71_2_1229 or MYb71_2_1631 or MYb71_2_2096 or MYb71_2_814 | -
Acetyl-CoA:acetyl-CoA C-acetyltransferase | 2 Acetyl-CoA <-> CoA + Acetoacetyl-CoA | cytosol | 2.3.1.16, 2.3.1.9 | MYb71_1_2294 or MYb71_2_1084 or MYb71_2_1229 or MYb71_2_1631 or MYb71_2_2096 or MYb71_2_814 | -
acetyl-CoA:propanoyl-CoA 2-C-acetyltransferase | Acetyl-CoA + Propionyl-CoA <-> CoA + 2-Methylacetoacetyl-CoA | cytosol | 2.3.1.16, 2.3.1.9 | MYb71_1_2294 or MYb71_2_1084 or MYb71_2_1229 or MYb71_2_1631 or MYb71_2_2096 or MYb71_2_814 | -
butanoyl-CoA:acetyl-CoA C-butanoyltransferase | Acetyl-CoA + Butyryl-CoA <-> CoA + 3-Oxohexanoyl-CoA | cytosol | 2.3.1.16, 2.3.1.9 | MYb71_1_2294 or MYb71_2_1084 or MYb71_2_1229 or MYb71_2_1631 or MYb71_2_2096 or MYb71_2_814 | -
Octanoyl-CoA:acetyl-CoA C-acyltransferase | Acetyl-CoA + Octanoyl-CoA <-> CoA + 3-Oxodecanoyl-CoA | cytosol | 2.3.1.16, 2.3.1.9 | MYb71_1_2294 or MYb71_2_1084 or MYb71_2_1229 or MYb71_2_1631 or MYb71_2_2096 or MYb71_2_814 | -
myristoyl-CoA:acetylCoA C-myristoyltransferase | Acetyl-CoA + Myristoyl-CoA <-> CoA + 3-Oxopalmitoyl-CoA | cytosol | 2.3.1.16, 2.3.1.9 | MYb71_1_2294 or MYb71_2_1084 or MYb71_2_1229 or MYb71_2_1631 or MYb71_2_2096 or MYb71_2_814 | -
Decanoyl-CoA:acetyl-CoA C-acyltransferase | Acetyl-CoA + Decanoyl-CoA <-> CoA + 3-Oxododecanoyl-CoA | cytosol | 2.3.1.16, 2.3.1.9 | MYb71_1_2294 or MYb71_2_1084 or MYb71_2_1229 or MYb71_2_1631 or MYb71_2_2096 or MYb71_2_814 | -
Hexanoyl-CoA:acetyl-CoA C-acyltransferase | Acetyl-CoA + Hexanoyl-CoA <-> CoA + 3-Oxooctanoyl-CoA | cytosol | 2.3.1.16, 2.3.1.9 | MYb71_1_2294 or MYb71_2_1084 or MYb71_2_1229 or MYb71_2_1631 or MYb71_2_2096 or MYb71_2_814 | -
rxn03796 | CoA + Benzoyl acetyl-CoA <-> H+ + Acetyl-CoA + Benzoyl-CoA | cytosol | 2.3.1.16, 2.3.1.9 | MYb71_1_2294 or MYb71_2_1084 or MYb71_2_1229 or MYb71_2_1631 or MYb71_2_2096 or MYb71_2_814 | -
Acyl-CoA:acetyl-CoA C-acyltransferase | Acetyl-CoA + Acyl-CoA <-> CoA + 3-Oxoacyl-CoA | cytosol | 2.3.1.16, 2.3.1.9 | MYb71_1_2294 or MYb71_2_1084 or MYb71_2_1229 or MYb71_2_1631 or MYb71_2_2096 or MYb71_2_814 | -
Lauroyl-CoA:acetyl-CoA C-acyltransferase | Acetyl-CoA + Lauroyl-CoA <-> CoA + 3-Oxotetradecanoyl-CoA | cytosol | 2.3.1.16, 2.3.1.9 | MYb71_1_2294 or MYb71_2_1084 or MYb71_2_1229 or MYb71_2_1631 or MYb71_2_2096 or MYb71_2_814 | -
rxn07681 | Acetyl-CoA + OPC6-CoA <-> CoA + 3-Oxo-OPC8-CoA | cytosol | 2.3.1.16, 2.3.1.9 | MYb71_1_2294 or MYb71_2_1084 or MYb71_2_1229 or MYb71_2_1631 or MYb71_2_2096 or MYb71_2_814 | -
rxn07685 | Acetyl-CoA + OPC4-CoA <-> CoA + 3-Oxo-OPC6-CoA | cytosol | 2.3.1.16, 2.3.1.9 | MYb71_1_2294 or MYb71_2_1084 or MYb71_2_1229 or MYb71_2_1631 or MYb71_2_2096 or MYb71_2_814 | -
rxn07689 | Acetyl-CoA + (+)-7-Isojasmonic acid CoA <-> CoA + 3-Oxo-OPC4-CoA | cytosol | 2.3.1.16, 2.3.1.9 | MYb71_1_2294 or MYb71_2_1084 or MYb71_2_1229 or MYb71_2_1631 or MYb71_2_2096 or MYb71_2_814 | -
rxn07727 | Acetyl-CoA + (4Z,7Z,10Z,13Z,16Z,19Z)-Docosahexaenoyl-CoA <-> CoA + (6Z,9Z,12Z,15Z,18Z,21Z)-3-Oxotetracosahexa-6,9,12,15,18,21-enoyl-CoA | cytosol | 2.3.1.16, 2.3.1.9 | MYb71_1_2294 or MYb71_2_1084 or MYb71_2_1229 or MYb71_2_1631 or MYb71_2_2096 or MYb71_2_814 | -
rxn07743 | Acetyl-CoA + (4Z,7Z,10Z,13Z,16Z)-Docosapentaenoyl-CoA <-> CoA + (6Z,9Z,12Z,15Z,18Z)-3-Oxotetracosapenta-6,9,12,15,18-enoyl-CoA | cytosol | 2.3.1.16, 2.3.1.9 | MYb71_1_2294 or MYb71_2_1084 or MYb71_2_1229 or MYb71_2_1631 or MYb71_2_2096 or MYb71_2_814 | -
7-methyl-3-oxo-6-octenoyl-CoA:acetyl-CoA C-acyltransferase | CoA + 7-Methyl-3-oxo-6-octenoyl-CoA <-> Acetyl-CoA + 5-Methylhex-4-enoyl-CoA | cytosol | 2.3.1.16, 2.3.1.9 | MYb71_1_2294 or MYb71_2_1084 or MYb71_2_1229 or MYb71_2_1631 or MYb71_2_2096 or MYb71_2_814 | -
3-methylcrotonyl-CoA:acetyl-CoA C-acyltransferase | CoA + 5-Methyl-3-oxo-4-hexenoyl-CoA <-> H+ + Acetyl-CoA + Dimethylacryloyl-CoA | cytosol | 2.3.1.16, 2.3.1.9 | MYb71_1_2294 or MYb71_2_1084 or MYb71_2_1229 or MYb71_2_1631 or MYb71_2_2096 or MYb71_2_814 | -
Acetoacetate:CoA ligase (AMP-forming) | ATP + CoA + Acetoacetate -> PPi + H+ + AMP + Acetoacetyl-CoA | cytosol | 6.2.1.16 | MYb71_1_32 | -
acetyl-CoA C-acyltransferase, putative / 3-ketoacyl-CoA thiolase, putative | CoA + 3alpha,7alpha-Dihydroxy-5beta-24-oxocholestanoyl-CoA -> Propionyl-CoA + Chenodeoxyglycocholoyl-CoA | cytosol | 2.3.1.16, 2.3.1.9 | MYb71_1_2294 or MYb71_2_1084 or MYb71_2_1229 or MYb71_2_1631 or MYb71_2_2096 or MYb71_2_814 | -
ATP:(R)-glycerate 2-phosphotransferase | ATP + Glycerate -> H+ + ADP + 2-Phospho-D-glycerate | cytosol | 2.7.1.165 | MYb71_1_396 | -
3-ketoacyl-CoA thiolase | CoA + 3-Oxostearoyl-CoA -> H+ + Acetyl-CoA + Palmitoyl-CoA | cytosol | 2.3.1.16, 2.3.1.9 | MYb71_1_2294 or MYb71_2_1084 or MYb71_2_1229 or MYb71_2_1631 or MYb71_2_2096 or MYb71_2_814 | -